# Microbial metabolism in diverse environments - Pseudomonas zeae (part 2 of 2)
KEGG pathway pze01120
Organism: Pseudomonas zeae (Prokaryotes > Bacteria > other Gammaproteobacteria > Pseudomonas)
The steps and any description are KEGG's general ones. This genome's genes are matched to them by orthology.

[Further reactions]
- Hydroxymethylbilane <=> Uroporphyrinogen III. Hydroxymethylbilane <=> Uroporphyrinogen III + H2O (R03165, EC 4.2.1.75). Catalysed by uroporphyrinogen-III synthase: HU754_029175.
- Uroporphyrinogen III <=> Precorrin 2. 2 S-Adenosyl-L-methionine + Uroporphyrinogen III <=> 2 S-Adenosyl-L-homocysteine + Precorrin 2 (R03194, EC 2.1.1.107). Catalysed by uroporphyrin-III C-methyltransferase / precorrin-2 dehydrogenase / sirohydrochlorin ferrochelatase: cysG (HU754_011605); uroporphyrin-III C-methyltransferase: cobA (HU754_010495); uroporphyrin-III C-methyltransferase: HU754_029170.
- Precorrin 2 <=> Sirohydrochlorin. Precorrin 2 + NAD+ <=> Sirohydrochlorin + NADH + H+ (R03947, EC 1.3.1.76). Catalysed by uroporphyrin-III C-methyltransferase / precorrin-2 dehydrogenase / sirohydrochlorin ferrochelatase: cysG.
- Isocitrate <=> Glyoxylate. Isocitrate <=> Succinate + Glyoxylate (R00479, EC 4.1.3.1). Catalysed by isocitrate/methylisocitrate lyase: aceA.
- 3-Phospho-D-glycerate <=> 3-Phosphonooxypyruvate. 3-Phospho-D-glycerate + NAD+ <=> 3-Phosphonooxypyruvate + NADH + H+ (R01513, EC 1.1.1.95). Catalysed by D-3-phosphoglycerate dehydrogenase / 2-oxoglutarate reductase: serA (HU754_028715).
- D-Glyceraldehyde 3-phosphate <=> 3-Phospho-D-glycerate. D-Glyceraldehyde 3-phosphate + NADP+ + H2O <=> 3-Phospho-D-glycerate + NADPH + H+ (R01058, EC 1.2.1.9). Catalysed by glyceraldehyde-3-phosphate dehydrogenase (NADP+): HU754_016175.
- D-Ribose 5-phosphate <=> 5-Phospho-alpha-D-ribose 1-diphosphate. ATP + D-Ribose 5-phosphate <=> AMP + 5-Phospho-alpha-D-ribose 1-diphosphate (R01049, EC 2.7.6.1). Catalysed by ribose-phosphate pyrophosphokinase: HU754_025185.
- N6-Hydroxy-L-lysine <=> N6-Acetyl-N6-hydroxy-L-lysine. Acetyl-CoA + N6-Hydroxy-L-lysine <=> CoA + N6-Acetyl-N6-hydroxy-L-lysine (R03168, EC 2.3.1.102). Catalysed by acetyl CoA:N6-hydroxylysine acetyl transferase: HU754_020955.
- L-Serine <=> O-Acetyl-L-serine. L-Serine + Acetyl-CoA <=> O-Acetyl-L-serine + CoA (R00586, EC 2.3.1.30). Catalysed by serine O-acetyltransferase: HU754_002270, cysE (HU754_024370).
- Hydrogen sulfide + O-Acetyl-L-serine <=> Acetate + L-Cysteine. O-Acetyl-L-serine + Hydrogen sulfide <=> L-Cysteine + Acetate (R00897, EC 2.5.1.47). Catalysed by cysteine synthase: HU754_007695.
- L-Serine <=> 5,10-Methylenetetrahydromethanopterin. L-Serine + 5,6,7,8-Tetrahydromethanopterin <=> 5,10-Methylenetetrahydromethanopterin + Glycine + H2O (R09099, EC 2.1.2.1). Catalysed by glycine hydroxymethyltransferase: HU754_009005, HU754_025905, HU754_027850.
- 2-Phospho-D-glycerate <=> 3-Phospho-D-glycerate (R01518, EC 5.4.2.12). Catalysed by 2,3-bisphosphoglycerate-independent phosphoglycerate mutase: gpmI (HU754_002780).
- 6-Phospho-D-gluconate <=> 6-Phospho-2-dehydro-D-gluconate. 6-Phospho-D-gluconate + NAD+ <=> 6-Phospho-2-dehydro-D-gluconate + NADH + H+ (R02032, EC 1.1.1.43). Catalysed by phosphogluconate 2-dehydrogenase: HU754_013585.
- 6-Phospho-D-gluconate <=> 6-Phospho-2-dehydro-D-gluconate. 6-Phospho-D-gluconate + NADP+ <=> 6-Phospho-2-dehydro-D-gluconate + NADPH + H+ (R02034, EC 1.1.1.43). Catalysed by phosphogluconate 2-dehydrogenase: HU754_013585.
- alpha-D-Glucose 6-phosphate <=> beta-D-Fructose 6-phosphate (R02740, EC 5.3.1.9). Catalysed by glucose-6-phosphate isomerase: pgi.
- Toluate <=> cis-1,2-Dihydroxy-4-methylcyclohexa-3,5-diene-1-carboxylate. Toluate + Oxygen + NADPH + H+ <=> cis-1,2-Dihydroxy-4-methylcyclohexa-3,5-diene-1-carboxylate + NADP+ (R05291, EC 1.14.12.-). Catalysed by benzoate/toluate 1,2-dioxygenase subunit alpha: benA; benzoate/toluate 1,2-dioxygenase subunit beta: benB; benzoate/toluate 1,2-dioxygenase reductase component: HU754_016975.
- cis-1,2-Dihydroxy-4-methylcyclohexa-3,5-diene-1-carboxylate <=> 4-Methylcatechol. cis-1,2-Dihydroxy-4-methylcyclohexa-3,5-diene-1-carboxylate + NADP+ <=> 4-Methylcatechol + CO2 + NADPH + H+ (R05293, EC 1.3.1.67). Catalysed by dihydroxycyclohexadiene carboxylate dehydrogenase: HU754_016970.
- Homogentisate <=> 4-Maleylacetoacetate. Homogentisate + Oxygen <=> 4-Maleylacetoacetate (R02519, EC 1.13.11.5). Catalysed by homogentisate 1,2-dioxygenase: hmgA (HU754_006010).
- 4-Maleylacetoacetate <=> 4-Fumarylacetoacetate (R03181, EC 5.2.1.2). Catalysed by maleylacetoacetate isomerase: maiA (HU754_006020).
- 4-Hydroxybenzoate <=> Phenol. 4-Hydroxybenzoate <=> Phenol + CO2 (R01238, EC 4.1.1.61). Catalysed by flavin prenyltransferase: HU754_018430, ubiX (HU754_026650).
- 3,4-Dihydroxybenzoate <=> 3-Carboxy-cis,cis-muconate. 3,4-Dihydroxybenzoate + Oxygen <=> 3-Carboxy-cis,cis-muconate (R01631, EC 1.13.11.3). Catalysed by protocatechuate 3,4-dioxygenase, alpha subunit: pcaG (HU754_007860); protocatechuate 3,4-dioxygenase, beta subunit: pcaH (HU754_007855).
- Formate <=> CO2. Formate + NAD+ <=> H+ + CO2 + NADH (R00519, EC 1.17.1.9). Catalysed by formate dehydrogenase major subunit: fdnG (HU754_014110); formate dehydrogenase iron-sulfur subunit: fdxH (HU754_014115); formate dehydrogenase subunit gamma: HU754_014120.
- 4-Hydroxybenzoate <=> 3,4-Dihydroxybenzoate. 4-Hydroxybenzoate + Oxygen + NADPH + H+ <=> 3,4-Dihydroxybenzoate + NADP+ + H2O (R01298, EC 1.14.13.2). Catalysed by p-hydroxybenzoate 3-monooxygenase: pobA (HU754_023630).
- 4-Hydroxybenzoate <=> 4-Hydroxybenzoyl-CoA. 4-Hydroxybenzoyl-CoA + H2O <=> 4-Hydroxybenzoate + CoA (R01301, EC 3.1.2.23). Catalysed by 4-hydroxybenzoyl-CoA thioesterase: ybgC (HU754_023260).
- Benzoate <=> (1R,6S)-1,6-Dihydroxycyclohexa-2,4-diene-1-carboxylate. Benzoate + NADPH + H+ + Oxygen <=> (1R,6S)-1,6-Dihydroxycyclohexa-2,4-diene-1-carboxylate + NADP+ (R05622, EC 1.14.12.10). Catalysed by benzoate/toluate 1,2-dioxygenase subunit alpha: benA; benzoate/toluate 1,2-dioxygenase subunit beta: benB; benzoate/toluate 1,2-dioxygenase reductase component: HU754_016975.
- Formaldehyde <=> Formate. Formaldehyde + NAD+ + H2O <=> Formate + NADH + H+ (R00604, EC 1.2.1.46). Catalysed by glutathione-independent formaldehyde dehydrogenase: fdhA (HU754_027820).
- S-(Hydroxymethyl)glutathione <=> S-Formylglutathione. S-(Hydroxymethyl)glutathione + NAD+ <=> S-Formylglutathione + NADH + H+ (R06983, EC 1.1.1.284). Catalysed by S-(hydroxymethyl)glutathione dehydrogenase / alcohol dehydrogenase: HU754_007150.
- S-Formylglutathione <=> Formate. S-Formylglutathione + H2O <=> Formate + Glutathione (R00527, EC 3.1.2.12). Catalysed by S-formylglutathione hydrolase: fghA (HU754_007155).
- Formaldehyde <=> 5,10-Methylenetetrahydromethanopterin. 5,6,7,8-Tetrahydromethanopterin + Formaldehyde <=> 5,10-Methylenetetrahydromethanopterin + H2O (R08058, EC 4.2.1.147). Catalysed by 5,6,7,8-tetrahydromethanopterin hydro-lyase: fae (HU754_017895).
- D-Gluconic acid <=> 6-Phospho-D-gluconate. ATP + D-Gluconic acid <=> ADP + 6-Phospho-D-gluconate (R01737, EC 2.7.1.12). Catalysed by gluconokinase: HU754_022915.
- D-Gluconic acid <=> 2-Keto-D-gluconic acid. D-Gluconic acid + NADP+ <=> 2-Keto-D-gluconic acid + NADPH + H+ (R01739, EC 1.1.1.215). Catalysed by glyoxylate/hydroxypyruvate/2-ketogluconate reductase: HU754_006145.
- 2-Keto-D-gluconic acid <=> 6-Phospho-2-dehydro-D-gluconate. ATP + 2-Keto-D-gluconic acid <=> ADP + 6-Phospho-2-dehydro-D-gluconate (R02658, EC 2.7.1.13). Catalysed by dehydrogluconokinase: HU754_013595.
- D-Gluconic acid <=> 2-Keto-D-gluconic acid. D-Gluconic acid + FAD <=> 2-Keto-D-gluconic acid + FADH2 (R01741, EC 1.1.99.3). Catalysed by gluconate 2-dehydrogenase alpha chain: HU754_001465; gluconate 2-dehydrogenase gamma chain: HU754_001470.
- L-Aspartate 4-semialdehyde <=> (2S,4S)-4-Hydroxy-2,3,4,5-tetrahydrodipicolinate. L-Aspartate 4-semialdehyde + Pyruvate <=> (2S,4S)-4-Hydroxy-2,3,4,5-tetrahydrodipicolinate + H2O (R10147, EC 4.3.3.7). Catalysed by 4-hydroxy-tetrahydrodipicolinate synthase: HU754_008015, dapA (HU754_008365).
- 3-Hydroxypimeloyl-CoA <=> 3-Oxopimeloyl-CoA. 3-Hydroxypimeloyl-CoA + NAD+ <=> 3-Oxopimeloyl-CoA + NADH + H+ (R05305, EC 1.1.1.35). Catalysed by 3-hydroxyacyl-CoA dehydrogenase / enoyl-CoA hydratase / 3-hydroxybutyryl-CoA epimerase: HU754_010275; 3-hydroxyacyl-CoA dehydrogenase / enoyl-CoA hydratase / 3-hydroxybutyryl-CoA epimerase / enoyl-CoA isomerase: fadB.
- 3-Oxopimeloyl-CoA <=> Glutaryl-CoA. 3-Oxopimeloyl-CoA + CoA <=> Glutaryl-CoA + Acetyl-CoA (R05586, EC 2.3.1.16). Catalysed by acetyl-CoA acyltransferase: fadA, HU754_021645.
- Xanthine <=> Urate. Xanthine + NAD+ + H2O <=> Urate + NADH + H+ (R02103, EC 1.17.1.4). Catalysed by xanthine dehydrogenase YagR molybdenum-binding subunit: HU754_012220; xanthine dehydrogenase YagS FAD-binding subunit: HU754_012225; xanthine dehydrogenase small subunit: xdhA (HU754_010590); xanthine dehydrogenase large subunit: xdhB (HU754_010585); xanthine dehydrogenase YagT iron-sulfur-binding subunit: paoA (HU754_012230).
- 5-Hydroxyisourate <=> 5-Hydroxy-2-oxo-4-ureido-2,5-dihydro-1H-imidazole-5-carboxylate. 5-Hydroxyisourate + H2O <=> 5-Hydroxy-2-oxo-4-ureido-2,5-dihydro-1H-imidazole-5-carboxylate (R06601, EC 3.5.2.17). Catalysed by 5-hydroxyisourate hydrolase: uraH (HU754_002055), uraH (HU754_010095).
- (S)-Allantoin <=> Allantoate. (S)-Allantoin + H2O <=> Allantoate (R02425, EC 3.5.2.5). Catalysed by allantoinase: puuE (HU754_010090).
- Allantoate <=> (S)-Ureidoglycolate + Urea. Allantoate + H2O <=> (S)-Ureidoglycolate + Urea (R02422, EC 3.5.3.4). Catalysed by allantoicase: alc (HU754_010080).
- Urea <=> HCO3- + Ammonia. Urea + 2 H2O <=> HCO3- + 2 Ammonia (R13420, EC 3.5.1.5). Catalysed by urease subunit alpha: ureC (HU754_004325); urease subunit beta: HU754_004330; urease subunit gamma: ureA (HU754_004345).
- Ammonia <=> L-Glutamine. ATP + L-Glutamate + Ammonia <=> ADP + Orthophosphate + L-Glutamine (R00253, EC 6.3.1.2). Catalysed by glutamine synthetase: glnA (HU754_002840), HU754_012295, HU754_012375, HU754_014245, HU754_015295, HU754_018660, HU754_022480, HU754_028800, HU754_028810.
- (S)-Allantoin <=> (R)(-)-Allantoin (R03925, EC 5.1.99.3). Catalysed by allantoin racemase: HU754_010360.
- Acrylic acid <=> Propenoyl-CoA. Acetyl-CoA + Acrylic acid <=> Acetate + Propenoyl-CoA (R05509, EC 2.8.3.12). Catalysed by glutaconate CoA-transferase, subunit B: HU754_007845.
- Acrylic acid <=> Acrylamide. Acrylic acid + Ammonia <=> Acrylamide + H2O (R05551, EC 3.5.1.4). Catalysed by amidase: HU754_014165, HU754_025240.
- 3'-Phosphoadenylyl sulfate <=> Adenylyl sulfate. 3'-Phosphoadenylyl sulfate + H2O <=> Adenylyl sulfate + Orthophosphate (R00508, EC 3.1.3.7). Catalysed by 3'(2'), 5'-bisphosphate nucleotidase: cysQ (HU754_002470).
- O-Succinyl-L-homoserine + Hydrogen sulfide <=> L-Homocysteine + Succinate (R01288, EC 2.5.1.-). Catalysed by O-succinylhomoserine sulfhydrylase: HU754_019485.
- Hydrogen sulfide <=> Polysulfide. n Hydrogen sulfide + n Quinone <=> Polysulfide + n Hydroquinone (R10152, EC 1.8.5.4). Catalysed by sulfide:quinone oxidoreductase: HU754_012100.
- Thiosulfate <=> Sulfite. Thiosulfate + Cyanide ion <=> Sulfite + Thiocyanate (R01931, EC 2.8.1.1). Catalysed by thiosulfate/3-mercaptopyruvate sulfurtransferase: rhdA (HU754_003645), HU754_028500; thiosulfate sulfurtransferase: glpE (HU754_027450).
- Carbamoyl phosphate <=> Ammonia + CO2. ATP + Ammonia + HCO3- <=> ADP + Carbamoyl phosphate + H2O (R00150, EC 2.7.2.2). Catalysed by carbamate kinase: arcC (HU754_023165).
- D-Glucose 1-phosphate <=> UDP-glucose. UTP + D-Glucose 1-phosphate <=> Diphosphate + UDP-glucose (R00289, EC 2.7.7.9). Catalysed by UTP--glucose-1-phosphate uridylyltransferase: galU (HU754_013480), galU (HU754_020415).
- UDP-glucose <=> UDP-glucuronate. UDP-glucose + H2O + 2 NAD+ <=> UDP-glucuronate + 2 NADH + 2 H+ (R00286, EC 1.1.1.22). Catalysed by UDPglucose 6-dehydrogenase: HU754_015395, HU754_018865.
- O-Phospho-L-serine <=> L-Serine. O-Phospho-L-serine + H2O <=> L-Serine + Orthophosphate (R00582, EC 3.1.3.3). Catalysed by phosphoserine phosphatase: serB (HU754_003625); phosphoserine / homoserine phosphotransferase: thrH (HU754_010375).
- (R)-Lactate <=> Pyruvate. (R)-Lactate + NAD+ <=> Pyruvate + NADH + H+ (R00704, EC 1.1.1.28). Catalysed by D-lactate dehydrogenase: HU754_022310.
- Ethanol <=> Acetaldehyde. Ethanol + NADP+ <=> Acetaldehyde + NADPH + H+ (R00746, EC 1.1.1.2). Catalysed by alcohol dehydrogenase (NADP+): HU754_012905, HU754_021760.
- Ethanol <=> Acetaldehyde. Ethanol + NAD+ <=> Acetaldehyde + NADH + H+ (R00754, EC 1.1.1.1). Catalysed by S-(hydroxymethyl)glutathione dehydrogenase / alcohol dehydrogenase: HU754_007150; alcohol dehydrogenase: yiaY (HU754_008035).
- D-Fructose 1-phosphate <=> Glycerone phosphate. D-Fructose 1-phosphate <=> Glycerone phosphate + D-Glyceraldehyde (R02568, EC 4.1.2.13). Catalysed by fructose-bisphosphate aldolase, class II: fba.
- alpha-D-Glucose <=> beta-D-Glucose (R01602, EC 5.1.3.3). Catalysed by aldose 1-epimerase: HU754_019915, HU754_026175.
- beta-D-Glucose <=> D-Glucono-1,5-lactone. beta-D-Glucose + NAD+ <=> D-Glucono-1,5-lactone + NADH + H+ (R01520, EC 1.1.1.47). Catalysed by glucose 1-dehydrogenase: HU754_010800.
- beta-D-Glucose <=> D-Glucono-1,5-lactone. beta-D-Glucose + NADP+ <=> D-Glucono-1,5-lactone + NADPH + H+ (R01521, EC 1.1.1.47). Catalysed by glucose 1-dehydrogenase: HU754_010800.
- beta-D-Glucose <=> beta-D-Glucose 6-phosphate. ATP + beta-D-Glucose <=> ADP + beta-D-Glucose 6-phosphate (R01600, EC 2.7.1.2). Catalysed by glucokinase: HU754_023090.
- alpha-D-Glucose <=> alpha-D-Glucose 6-phosphate. ATP + alpha-D-Glucose <=> ADP + alpha-D-Glucose 6-phosphate (R01786, EC 2.7.1.2). Catalysed by glucokinase: HU754_023090.
- D-Glucose 1-phosphate <=> alpha-D-Glucose 6-phosphate (R00959, EC 5.4.2.2). Catalysed by phosphoglucomutase: pgm (HU754_013975); phosphomannomutase / phosphoglucomutase: HU754_000145.
- Butanoyl-CoA <=> Crotonoyl-CoA. Butanoyl-CoA + FAD <=> FADH2 + Crotonoyl-CoA (R01175, EC 1.3.8.1). Catalysed by butyryl-CoA dehydrogenase: HU754_015435.
- Cholesterol <=> Cholest-4-en-3-one. Cholesterol + Oxygen <=> Cholest-4-en-3-one + Hydrogen peroxide (R01459, EC 1.1.3.6). Catalysed by cholesterol oxidase: HU754_027890.
- Pyridoxamine <=> Pyridoxal. Pyridoxamine + H2O + Oxygen <=> Pyridoxal + Ammonia + Hydrogen peroxide (R01710, EC 1.4.3.5). Catalysed by pyridoxamine 5'-phosphate oxidase: pdxH (HU754_007665).
- Pyridoxine <=> Pyridoxal. Pyridoxine + Oxygen <=> Pyridoxal + Hydrogen peroxide (R01711, EC 1.4.3.5). Catalysed by pyridoxamine 5'-phosphate oxidase: pdxH.
- L-Homoserine <=> O-Phospho-L-homoserine. ATP + L-Homoserine <=> ADP + O-Phospho-L-homoserine (R01771, EC 2.7.1.39). Catalysed by phosphoserine / homoserine phosphotransferase: thrH; homoserine kinase type II: HU754_001330.
- O-Phospho-L-homoserine <=> L-Threonine. O-Phospho-L-homoserine + H2O <=> L-Threonine + Orthophosphate (R01466, EC 4.2.3.1). Catalysed by threonine synthase: thrC (HU754_006665).
- L-Threonine <=> Glycine. L-Threonine <=> Glycine + Acetaldehyde (R00751, EC 4.1.2.48). Catalysed by threonine aldolase: ltaE (HU754_022595), HU754_027860.
- L-Homoserine <=> L-Aspartate 4-semialdehyde. L-Homoserine + NAD+ <=> L-Aspartate 4-semialdehyde + NADH + H+ (R01773, EC 1.1.1.3). Catalysed by homoserine dehydrogenase: HU754_006660.
- L-Homoserine <=> L-Aspartate 4-semialdehyde. L-Homoserine + NADP+ <=> L-Aspartate 4-semialdehyde + NADPH + H+ (R01775, EC 1.1.1.3). Catalysed by homoserine dehydrogenase: HU754_006660.
- L-Homoserine <=> O-Succinyl-L-homoserine. Succinyl-CoA + L-Homoserine <=> CoA + O-Succinyl-L-homoserine (R01777, EC 2.3.1.46). Catalysed by homoserine O-acetyltransferase/O-succinyltransferase: HU754_028400.
- (S)-Lactaldehyde <=> (S)-Lactate. (S)-Lactaldehyde + NAD+ + H2O <=> (S)-Lactate + NADH + H+ (R01446, EC 1.2.1.22). Catalysed by lactaldehyde dehydrogenase / glycolaldehyde dehydrogenase: aldA.
- N-Succinyl-LL-2,6-diaminoheptanedioate <=> LL-2,6-Diaminoheptanedioate. N-Succinyl-LL-2,6-diaminoheptanedioate + H2O <=> Succinate + LL-2,6-Diaminoheptanedioate (R02734, EC 3.5.1.18). Catalysed by succinyl-diaminopimelate desuccinylase: dapE (HU754_006975).
- LL-2,6-Diaminoheptanedioate <=> meso-2,6-Diaminoheptanedioate (R02735, EC 5.1.1.7). Catalysed by diaminopimelate epimerase: dapF (HU754_018160), HU754_020170, dapF (HU754_029240).
- meso-2,6-Diaminoheptanedioate <=> L-Lysine. meso-2,6-Diaminoheptanedioate <=> L-Lysine + CO2 (R00451, EC 4.1.1.20). Catalysed by diaminopimelate decarboxylase: lysA (HU754_029235).
- L-Fuculose 1-phosphate <=> (S)-Lactaldehyde + Glycerone phosphate. L-Fuculose 1-phosphate <=> Glycerone phosphate + (S)-Lactaldehyde (R02262, EC 4.1.2.17). Catalysed by L-fuculose-phosphate aldolase: HU754_008020.
- D-Fructose <=> D-Fructose 1-phosphate. Protein N(pi)-phospho-L-histidine + D-Fructose <=> Protein histidine + D-Fructose 1-phosphate (R03232, EC 2.7.1.202). Catalysed by fructose PTS system EIIBC or EIIC component: HU754_005430.
- 2-Carboxy-2,5-dihydro-5-oxofuran-2-acetate <=> 3-Carboxy-cis,cis-muconate (R03307, EC 5.5.1.2). Catalysed by 3-carboxy-cis,cis-muconate cycloisomerase: HU754_007870.
- 2-Carboxy-2,5-dihydro-5-oxofuran-2-acetate <=> 2-Oxo-2,3-dihydrofuran-5-acetate. 2-Carboxy-2,5-dihydro-5-oxofuran-2-acetate <=> 2-Oxo-2,3-dihydrofuran-5-acetate + CO2 (R03470, EC 4.1.1.44). Catalysed by 4-carboxymuconolactone decarboxylase: HU754_005615, pcaC (HU754_007880), HU754_017435.
- Geranoyl-CoA <=> 3-(4-Methylpent-3-en-1-yl)pent-2-enedioyl-CoA. ATP + Geranoyl-CoA + HCO3- <=> ADP + Orthophosphate + 3-(4-Methylpent-3-en-1-yl)pent-2-enedioyl-CoA (R03494, EC 6.4.1.5). Catalysed by geranyl-CoA carboxylase alpha subunit: HU754_020995; geranyl-CoA carboxylase beta subunit: atuC (HU754_020980).
- 3-(4-Methylpent-3-en-1-yl)pent-2-enedioyl-CoA <=> 3-Hydroxy-3-(4-methylpent-3-en-1-yl)glutaryl-CoA. 3-Hydroxy-3-(4-methylpent-3-en-1-yl)glutaryl-CoA <=> 3-(4-Methylpent-3-en-1-yl)pent-2-enedioyl-CoA + H2O (R03493, EC 4.2.1.57). Catalysed by isohexenylglutaconyl-CoA hydratase: HU754_020990.
- 3-Hydroxy-3-(4-methylpent-3-en-1-yl)glutaryl-CoA <=> 7-Methyl-3-oxo-6-octenoyl-CoA. 3-Hydroxy-3-(4-methylpent-3-en-1-yl)glutaryl-CoA <=> 7-Methyl-3-oxo-6-octenoyl-CoA + Acetate (R08090, EC 4.1.3.4). Catalysed by hydroxymethylglutaryl-CoA lyase: HU754_008060, HU754_011210.
- 7-Methyl-3-oxo-6-octenoyl-CoA <=> 5-Methylhex-4-enoyl-CoA + Acetyl-CoA. 7-Methyl-3-oxo-6-octenoyl-CoA + CoA <=> 5-Methylhex-4-enoyl-CoA + Acetyl-CoA (R08091, EC 2.3.1.16). Catalysed by acetyl-CoA acyltransferase: fadA, HU754_021645.
- (2E)-5-Methylhexa-2,4-dienoyl-CoA <=> 3-Hydroxy-5-methylhex-4-enoyl-CoA. (2E)-5-Methylhexa-2,4-dienoyl-CoA + H2O <=> 3-Hydroxy-5-methylhex-4-enoyl-CoA (R08093, EC 4.2.1.17). Catalysed by enoyl-CoA hydratase: HU754_015430; 3-hydroxyacyl-CoA dehydrogenase / enoyl-CoA hydratase / 3-hydroxybutyryl-CoA epimerase: HU754_010275; 3-hydroxyacyl-CoA dehydrogenase / enoyl-CoA hydratase / 3-hydroxybutyryl-CoA epimerase / enoyl-CoA isomerase: fadB.
- 3-Hydroxy-5-methylhex-4-enoyl-CoA <=> 5-Methyl-3-oxo-4-hexenoyl-CoA. 3-Hydroxy-5-methylhex-4-enoyl-CoA + NAD+ <=> 5-Methyl-3-oxo-4-hexenoyl-CoA + NADH + H+ (R08094, EC 1.1.1.35). Catalysed by 3-hydroxyacyl-CoA dehydrogenase / enoyl-CoA hydratase / 3-hydroxybutyryl-CoA epimerase: HU754_010275; 3-hydroxyacyl-CoA dehydrogenase / enoyl-CoA hydratase / 3-hydroxybutyryl-CoA epimerase / enoyl-CoA isomerase: fadB.
- 5-Methyl-3-oxo-4-hexenoyl-CoA <=> 3-Methylcrotonyl-CoA. 5-Methyl-3-oxo-4-hexenoyl-CoA + CoA <=> 3-Methylcrotonyl-CoA + Acetyl-CoA (R08095, EC 2.3.1.16). Catalysed by acetyl-CoA acyltransferase: fadA, HU754_021645.
- 2-Aminoethylphosphonate <=> Phosphonoacetaldehyde. 2-Aminoethylphosphonate + Pyruvate <=> Phosphonoacetaldehyde + L-Alanine (R04152, EC 2.6.1.37). Catalysed by 2-aminoethylphosphonate-pyruvate transaminase: HU754_011060.
- O-Phospho-L-serine <=> 3-Phosphonooxypyruvate. O-Phospho-L-serine + 2-Oxoglutarate <=> 3-Phosphonooxypyruvate + L-Glutamate (R04173, EC 2.6.1.52). Catalysed by phosphoserine aminotransferase: serC (HU754_021555).
- 2,3,4,5-Tetrahydrodipicolinate <=> (2S,4S)-4-Hydroxy-2,3,4,5-tetrahydrodipicolinate. 2,3,4,5-Tetrahydrodipicolinate + NAD+ + H2O <=> (2S,4S)-4-Hydroxy-2,3,4,5-tetrahydrodipicolinate + NADH + H+ (R04198, EC 1.17.1.8). Catalysed by 4-hydroxy-tetrahydrodipicolinate reductase: dapB (HU754_005265).
- 2,3,4,5-Tetrahydrodipicolinate <=> (2S,4S)-4-Hydroxy-2,3,4,5-tetrahydrodipicolinate. 2,3,4,5-Tetrahydrodipicolinate + NADP+ + H2O <=> (2S,4S)-4-Hydroxy-2,3,4,5-tetrahydrodipicolinate + NADPH + H+ (R04199, EC 1.17.1.8). Catalysed by 4-hydroxy-tetrahydrodipicolinate reductase: dapB.
- 3-Chloro-cis,cis-muconate <=> Protoanemonin. 3-Chloro-cis,cis-muconate <=> Protoanemonin + Hydrochloric acid + CO2 (R05390, EC 5.5.1.1). Catalysed by muconate cycloisomerase: HU754_016965.
- 2,3,4,5-Tetrahydrodipicolinate <=> N-Succinyl-2-L-amino-6-oxoheptanedioate. Succinyl-CoA + 2,3,4,5-Tetrahydrodipicolinate + H2O <=> CoA + N-Succinyl-2-L-amino-6-oxoheptanedioate (R04365, EC 2.3.1.117). Catalysed by 2,3,4,5-tetrahydropyridine-2,6-dicarboxylate N-succinyltransferase: dapD (HU754_007000).
- N-Succinyl-LL-2,6-diaminoheptanedioate <=> N-Succinyl-2-L-amino-6-oxoheptanedioate. N-Succinyl-LL-2,6-diaminoheptanedioate + 2-Oxoglutarate <=> N-Succinyl-2-L-amino-6-oxoheptanedioate + L-Glutamate (R04475, EC 2.6.1.17). Catalysed by acetylornithine/N-succinyldiaminopimelate aminotransferase: HU754_024530, HU754_027625; N-succinyldiaminopimelate aminotransferase: dapC (HU754_007015).
- Chloroacetaldehyde <=> Chloroacetic acid. Chloroacetaldehyde + NAD+ + H2O <=> Chloroacetic acid + NADH + H+ (R05286, EC 1.2.1.3). Catalysed by aldehyde dehydrogenase (NAD+): HU754_014425.
- Chloroacetic acid <=> Glycolate. Chloroacetic acid + H2O <=> Glycolate + Hydrochloric acid (R05287, EC 3.8.1.2, 3.8.1.3). Catalysed by 2-haloacid dehalogenase: HU754_020255; haloacetate dehalogenase: HU754_020840.
- 4-Methylmuconolactone <=> 3-Methyl-cis,cis-hexadienedioate (R05300, EC 5.5.1.1). Catalysed by muconate cycloisomerase: HU754_016965.
- trans-3-Chloro-2-propene-1-ol <=> trans-3-Chloroallyl aldehyde. trans-3-Chloro-2-propene-1-ol + NAD+ <=> trans-3-Chloroallyl aldehyde + NADH + H+ (R05233, EC 1.1.1.1). Catalysed by S-(hydroxymethyl)glutathione dehydrogenase / alcohol dehydrogenase: HU754_007150; alcohol dehydrogenase: yiaY.
- trans-3-Chloroallyl aldehyde <=> trans-3-Chloroacrylic acid. trans-3-Chloroallyl aldehyde + H2O <=> trans-3-Chloroacrylic acid + 2 H+ (R05237, EC 1.2.1.3). Catalysed by aldehyde dehydrogenase (NAD+): HU754_014425.
- cis-3-Chloro-2-propene-1-ol <=> cis-3-Chloroallyl aldehyde. cis-3-Chloro-2-propene-1-ol + NAD+ <=> cis-3-Chloroallyl aldehyde + NADH + H+ (R05234, EC 1.1.1.1). Catalysed by S-(hydroxymethyl)glutathione dehydrogenase / alcohol dehydrogenase: HU754_007150; alcohol dehydrogenase: yiaY.
- cis-3-Chloroallyl aldehyde <=> cis-3-Chloroacrylic acid. cis-3-Chloroallyl aldehyde + H2O <=> cis-3-Chloroacrylic acid + 2 H+ (R05238, EC 1.2.1.3). Catalysed by aldehyde dehydrogenase (NAD+): HU754_014425.
- Benzoylacetyl-CoA <=> Benzoyl-CoA. Benzoylacetyl-CoA + CoA <=> Benzoyl-CoA + Acetyl-CoA (R05506, EC 2.3.1.16). Catalysed by acetyl-CoA acyltransferase: fadA, HU754_021645.
- 4-Chlorocatechol <=> 3-Chloro-cis,cis-muconate. 4-Chlorocatechol + Oxygen <=> 3-Chloro-cis,cis-muconate (R04258, EC 1.13.11.1). Catalysed by catechol 1,2-dioxygenase: catA.
- Urea-1-carboxylate <=> CO2. Urea-1-carboxylate + H2O <=> 2 CO2 + 2 Ammonia (R00005, EC 3.5.1.54). Catalysed by allophanate hydrolase: atzF (HU754_008180).
- N-Cyclohexylformamide <=> Cyclohexyl isocyanide. N-Cyclohexylformamide <=> Cyclohexyl isocyanide + H2O (R05771, EC 4.2.1.103). Catalysed by cyclohexyl-isocyanide hydratase: HU754_010780.
- 1-Hydroxymethylnaphthalene <=> 1-Naphthaldehyde. 1-Hydroxymethylnaphthalene + NAD+ <=> 1-Naphthaldehyde + NADH + H+ (R06917, EC 1.1.1.1). Catalysed by S-(hydroxymethyl)glutathione dehydrogenase / alcohol dehydrogenase: HU754_007150; alcohol dehydrogenase: yiaY.
- (2-Naphthyl)methanol <=> 2-Naphthaldehyde. (2-Naphthyl)methanol + NAD+ <=> 2-Naphthaldehyde + NADH + H+ (R06927, EC 1.1.1.1). Catalysed by S-(hydroxymethyl)glutathione dehydrogenase / alcohol dehydrogenase: HU754_007150; alcohol dehydrogenase: yiaY.
- 2-Phenylacetamide <=> Phenylacetic acid. 2-Phenylacetamide + H2O <=> Phenylacetic acid + Ammonia (R02540, EC 3.5.1.4). Catalysed by amidase: HU754_014165, HU754_025240.
- Phenylacetonitrile <=> Phenylacetic acid. Phenylacetonitrile + 2 H2O <=> Phenylacetic acid + Ammonia (R07855, EC 3.5.5.1). Catalysed by nitrilase: HU754_015760.
- Benzonitrile <=> Benzoate. Benzonitrile + 2 H2O <=> Benzoate + Ammonia (R05591, EC 3.5.5.1). Catalysed by nitrilase: HU754_015760.
- Benzamide <=> Benzoate. Benzamide + H2O <=> Benzoate + Ammonia (R05590, EC 3.5.1.4). Catalysed by amidase: HU754_014165, HU754_025240.
- Trinitrotoluene <=> 4-Hydroxylamino-2,6-dinitrotoluene. Trinitrotoluene + 2 NADPH + 2 H+ <=> 4-Hydroxylamino-2,6-dinitrotoluene + 2 NADP+ + H2O (R08014, EC 1.-.-.-). Catalysed by nitroreductase / dihydropteridine reductase: nfsB (HU754_016830); N-ethylmaleimide reductase: HU754_012855, HU754_014610, HU754_016925.
- Trinitrotoluene <=> 4-Hydroxylamino-2,6-dinitrotoluene. Trinitrotoluene + 2 NADH + 2 H+ <=> 4-Hydroxylamino-2,6-dinitrotoluene + 2 NAD+ + H2O (R08017, EC 1.-.-.-). Catalysed by nitroreductase / dihydropteridine reductase: nfsB; N-ethylmaleimide reductase: HU754_012855, HU754_014610, HU754_016925.
- Trinitrotoluene <=> 2-Hydroxylamino-4,6-dinitrotoluene. Trinitrotoluene + 2 NADH + 2 H+ <=> 2-Hydroxylamino-4,6-dinitrotoluene + 2 NAD+ + H2O (R08042, EC 1.-.-.-). Catalysed by nitroreductase / dihydropteridine reductase: nfsB; N-ethylmaleimide reductase: HU754_012855, HU754_014610, HU754_016925.
- Links (R)-(+)-Citronellal and Citronellate. (R)-(+)-Citronellal + NAD+ + H2O <=> Citronellate + NADH + H+ (R08087, EC 1.2.1.-). Catalysed by citronellol/citronellal dehydrogenase: HU754_020975; citronellol/citronellal dehydrogenase: HU754_027865.
- Citronellate <=> Citronellyl-CoA. Citronellate + CoA + ATP <=> Citronellyl-CoA + AMP + Diphosphate (R08088, EC 6.2.1.-). Catalysed by citronellyl-CoA synthetase: HU754_010215.
- Citronellyl-CoA <=> Geranoyl-CoA. Citronellyl-CoA + Acceptor <=> Geranoyl-CoA + Reduced acceptor (R08089, EC 1.3.99.-). Catalysed by citronellyl-CoA dehydrogenase: atuD (HU754_020985).
- Links (S)-(-)-Citronellal and Citronellate. (S)-(-)-Citronellal + NAD+ + H2O <=> Citronellate + NADH + H+ (R08096, EC 1.2.1.-). Catalysed by citronellol/citronellal dehydrogenase: HU754_020975; citronellol/citronellal dehydrogenase: HU754_027865.
- 2-Fluorobenzoate <=> 2-Fluorocyclohexadiene-cis,cis-1,2-diol-1-carboxylate. 2-Fluorobenzoate + NADH + H+ + Oxygen <=> 2-Fluorocyclohexadiene-cis,cis-1,2-diol-1-carboxylate + NAD+ (R08100, EC 1.14.12.10). Catalysed by benzoate/toluate 1,2-dioxygenase subunit alpha: benA; benzoate/toluate 1,2-dioxygenase subunit beta: benB; benzoate/toluate 1,2-dioxygenase reductase component: HU754_016975.
- 2-Fluorobenzoate <=> 6-Fluorocyclohexadiene-cis,cis-1,2-diol-1-carboxylate. 2-Fluorobenzoate + NADH + H+ + Oxygen <=> 6-Fluorocyclohexadiene-cis,cis-1,2-diol-1-carboxylate + NAD+ (R08101, EC 1.14.12.10). Catalysed by benzoate/toluate 1,2-dioxygenase subunit alpha: benA; benzoate/toluate 1,2-dioxygenase subunit beta: benB; benzoate/toluate 1,2-dioxygenase reductase component: HU754_016975.
- 3-Fluorocatechol <=> 2-Fluoro-cis,cis-muconate. 3-Fluorocatechol + Oxygen <=> 2-Fluoro-cis,cis-muconate (R08114, EC 1.13.11.1). Catalysed by catechol 1,2-dioxygenase: catA.
- 4-Fluorocatechol <=> 3-Fluoro-cis,cis-muconate. 4-Fluorocatechol + Oxygen <=> 3-Fluoro-cis,cis-muconate (R08115, EC 1.13.11.1). Catalysed by catechol 1,2-dioxygenase: catA.
- 3-Fluoro-cis,cis-muconate <=> 4-Fluoromuconolactone (R08116, EC 5.5.1.1). Catalysed by muconate cycloisomerase: HU754_016965.
- 3-Fluorobenzoate <=> 3-Fluorocyclohexadiene-cis,cis-1,2-diol-1-carboxylate. 3-Fluorobenzoate + NADH + Oxygen + H+ <=> 3-Fluorocyclohexadiene-cis,cis-1,2-diol-1-carboxylate + NAD+ (R08108, EC 1.14.12.10). Catalysed by benzoate/toluate 1,2-dioxygenase subunit alpha: benA; benzoate/toluate 1,2-dioxygenase subunit beta: benB; benzoate/toluate 1,2-dioxygenase reductase component: HU754_016975.
- 3-Fluorocyclohexadiene-cis,cis-1,2-diol-1-carboxylate <=> 3-Fluorocatechol. 3-Fluorocyclohexadiene-cis,cis-1,2-diol-1-carboxylate + NAD+ <=> 3-Fluorocatechol + NADH + CO2 + H+ (R08111, EC 1.3.1.25). Catalysed by dihydroxycyclohexadiene carboxylate dehydrogenase: HU754_016970.
- 3-Fluorobenzoate <=> 5-Fluorocyclohexadiene-cis,cis-1,2-diol-1-carboxylate. 3-Fluorobenzoate + NADH + H+ + Oxygen <=> 5-Fluorocyclohexadiene-cis,cis-1,2-diol-1-carboxylate + NAD+ (R08109, EC 1.14.12.10). Catalysed by benzoate/toluate 1,2-dioxygenase subunit alpha: benA; benzoate/toluate 1,2-dioxygenase subunit beta: benB; benzoate/toluate 1,2-dioxygenase reductase component: HU754_016975.
- 5-Fluorocyclohexadiene-cis,cis-1,2-diol-1-carboxylate <=> 4-Fluorocatechol. 5-Fluorocyclohexadiene-cis,cis-1,2-diol-1-carboxylate + NAD+ <=> 4-Fluorocatechol + NADH + CO2 + H+ (R08112, EC 1.3.1.25). Catalysed by dihydroxycyclohexadiene carboxylate dehydrogenase: HU754_016970.
- 4-Fluorobenzoate <=> 4-Fluorocyclohexadiene-cis,cis-1,2-diol-1-carboxylate. 4-Fluorobenzoate + NADH + H+ + Oxygen <=> 4-Fluorocyclohexadiene-cis,cis-1,2-diol-1-carboxylate + NAD+ (R08110, EC 1.14.12.10). Catalysed by benzoate/toluate 1,2-dioxygenase subunit alpha: benA; benzoate/toluate 1,2-dioxygenase subunit beta: benB; benzoate/toluate 1,2-dioxygenase reductase component: HU754_016975.
- 4-Fluorocyclohexadiene-cis,cis-1,2-diol-1-carboxylate <=> 4-Fluorocatechol. 4-Fluorocyclohexadiene-cis,cis-1,2-diol-1-carboxylate + NAD+ <=> 4-Fluorocatechol + NADH + CO2 + H+ (R08113, EC 1.3.1.25). Catalysed by dihydroxycyclohexadiene carboxylate dehydrogenase: HU754_016970.
- L-Fucose <=> L-Fucono-1,5-lactone. L-Fucose + NAD+ <=> L-Fucono-1,5-lactone + NADH + H+ (R08926, EC 1.1.1.122). Catalysed by D-threo-aldose 1-dehydrogenase: HU754_011855.
- Tetrachlorocatechol <=> Tetrachloro-cis,cis-muconate. Tetrachlorocatechol + Oxygen <=> Tetrachloro-cis,cis-muconate (R09134, EC 1.13.11.1). Catalysed by catechol 1,2-dioxygenase: catA.
- Ethanol <=> Acetaldehyde. Ethanol + Ubiquinone <=> Acetaldehyde + Ubiquinol (R09479, EC 1.1.5.5). Catalysed by alcohol dehydrogenase (quinone), cytochrome c subunit: HU754_001460.
- Links beta-Citronellol and (R)-(+)-Citronellal. beta-Citronellol + NAD+ <=> (R)-(+)-Citronellal + NADH + H+ (R10125, EC 1.1.1.-). Catalysed by citronellol/citronellal dehydrogenase: HU754_020975; citronellol/citronellal dehydrogenase: HU754_027865.
- Links (-)-Citronellol and (S)-(-)-Citronellal. (-)-Citronellol + NAD+ <=> (S)-(-)-Citronellal + NADH + H+ (R10126, EC 1.1.1.-). Catalysed by citronellol/citronellal dehydrogenase: HU754_020975; citronellol/citronellal dehydrogenase: HU754_027865.
- Methanesulfonic acid <=> Sulfite. Methanesulfonic acid + Reduced FMN + Oxygen <=> FMN + Sulfite + H2O + Formaldehyde (R10206, EC 1.14.14.34, 1.14.14.5). Catalysed by FMN reductase: msuE (HU754_020805), ssuE (HU754_028845); alkanesulfonate monooxygenase: ssuD (HU754_020810), ssuD (HU754_028835).
- 2-Aminoethylphosphonate <=> Phosphonoacetaldehyde. 2-Aminoethylphosphonate + Oxygen + H2O <=> Phosphonoacetaldehyde + Ammonia + Hydrogen peroxide (R13389, EC 1.5.3.27). Catalysed by 2-(methylaminoethyl)phosphonate oxidase: HU754_028610.
- 3,24-Dioxocholest-4-en-26-oyl-CoA <=> 3-Oxochol-4-en-24-oyl-CoA. 3,24-Dioxocholest-4-en-26-oyl-CoA + CoA <=> 3-Oxochol-4-en-24-oyl-CoA + Propanoyl-CoA (R13467, EC 2.3.1.16). Catalysed by acetyl-CoA acyltransferase: fadA, HU754_021645.
- 3,22-Dioxochol-4-en-24-oyl-CoA <=> 3-Oxopregnene-20-carboxyl-CoA. 3,22-Dioxochol-4-en-24-oyl-CoA + CoA <=> 3-Oxopregnene-20-carboxyl-CoA + Acetyl-CoA (R13471, EC 2.3.1.16). Catalysed by acetyl-CoA acyltransferase: fadA, HU754_021645.
- 3-[(3aS,4S,5R,7aS)-5-Hydroxy-7a-methyl-1-oxooctahydro-1H-inden-4-yl]-3-oxopropanoyl-CoA <=> (3aS,4S,5R,7aS)-5-Hydroxy-7a-methyl-1-oxooctahydro-1H-indene-4-carboxyl-CoA + Acetyl-CoA. 3-[(3aS,4S,5R,7aS)-5-Hydroxy-7a-methyl-1-oxooctahydro-1H-inden-4-yl]-3-oxopropanoyl-CoA + CoA <=> (3aS,4S,5R,7aS)-5-Hydroxy-7a-methyl-1-oxooctahydro-1H-indene-4-carboxyl-CoA + Acetyl-CoA (R13479, EC 2.3.1.16). Catalysed by acetyl-CoA acyltransferase: fadA, HU754_021645.
- 9-Carboxy-6-methyl-3,7-dioxononanoyl-CoA <=> 7-Carboxy-4-methyl-5-oxoheptanoyl-CoA. 9-Carboxy-6-methyl-3,7-dioxononanoyl-CoA + CoA <=> 7-Carboxy-4-methyl-5-oxoheptanoyl-CoA + Acetyl-CoA (R13483, EC 2.3.1.16). Catalysed by acetyl-CoA acyltransferase: fadA, HU754_021645.
- Guanidine <=> Carboxyguanidine. ATP + Guanidine + HCO3- <=> ADP + Orthophosphate + Carboxyguanidine (R13626, EC 6.3.4.26). Catalysed by urea/guanidine carboxylase: uca (HU754_008185).

[Other genes on the map]
- HU754_022370: CoA transferase [K01796; EC 5.1.99.4]
- fdx (HU754_024335): ISC system 2Fe-2S type ferredoxin [K04755]

[Modules complete in this genome]
- Pentose phosphate pathway (Pentose phosphate cycle) (M00004)
- Pentose phosphate pathway, oxidative phase, glucose-6P => ribulose-5P (M00006)
- Pentose phosphate pathway, non-oxidative phase, fructose-6P => ribose-5P (M00007)
- Entner-Doudoroff pathway, glucose-6P => glyceraldehyde-3P + pyruvate (M00008)
- Assimilatory sulfate reduction, sulfate => H2S (M00176)
- Assimilatory nitrate reduction, nitrate => ammonia (M00531)
- Benzoate degradation, benzoate => catechol / methylbenzoate => methylcatechol (M00551)
- Catechol ortho-cleavage, catechol => 3-oxoadipate (M00568)
- Lysine degradation, bacteria, L-lysine => glutarate => succinate/acetyl-CoA (M00957)
- Methylcitrate cycle (M00982)
